One subsystem of BiGG (Jingyi-Cai/OptME), a genome-scale metabolic model of an organism or community that the file does not name: 2863 reactions (part 1 of 15).
The model file names no subsystems; reactions are grouped by the subsystem or pathway that their identifiers have in BiGG, VMH, KEGG or MetaCyc, so a group may be only a fragment of its pathway.

- 2 methylbutyl acetate [cytosol] → 2 methylbutyl acetate [extracellular space]. 2 methylbutyl transport  extracellular, no gene assigned.
- 2 methylbutyraldehyde [cytosol] ⇌ 2 methylbutyraldehyde [extracellular space]. 2 Methylbutanal transport  extracellular, no gene assigned.
- 2 phenylethanol [extracellular space] ⇌ 2 phenylethanol [cytosol]. 2 phenylethanol reversible transport, no gene assigned.
- 3-Carboxy-3-hydroxy-4-methylpentanoate [cytosol] ⇌ 3-Carboxy-3-hydroxy-4-methylpentanoate [extracellular space]. 2 Isopropylmalate transport  diffusion, no gene assigned.
- 3 Methylbutanal [cytosol] ⇌ 3 Methylbutanal [extracellular space]. 3 methylbutanal transport  extracellular, no gene assigned.
- Acetaldehyde [extracellular space] ⇌ Acetaldehyde [cytosol]. Acetaldehyde reversible transport, no gene assigned.
- Adenine [extracellular space] + H+ [extracellular space] → Adenine [cytosol] + H+ [cytosol]. Adenine transport in via proton symport, no gene assigned.
- Adenine [extracellular space] ⇌ Adenine [cytosol]. Adenine transport via diffusion, no gene assigned.
- Allantoate [extracellular space] → Allantoate [cytosol]. Allantoate irreversible uniport, no gene assigned.
- D Arabinose [extracellular space] ⇌ D Arabinose [cytosol]. D arabinose reversible transport, no gene assigned.
- L-Arabinose [extracellular space] ⇌ L-Arabinose [cytosol]. L arabinoase extracellular transport, no gene assigned.
- Biotin [extracellular space] + H+ [extracellular space] ⇌ Biotin [cytosol] + H+ [cytosol]. Biotin uptake, no gene assigned.
- Biotin [extracellular space] + Sodium [extracellular space] ⇌ Biotin [cytosol] + Sodium [cytosol]. Biotin reversible transport via sodium symport, no gene assigned.
- Citrate [extracellular space] + H+ [extracellular space] ⇌ Citrate [cytosol] + H+ [cytosol]. Citrate reversible transport via symport, no gene assigned.
- Citrate [extracellular space] + 2 Sodium [extracellular space] ⇌ Citrate [cytosol] + 2 Sodium [cytosol]. Citrate transport via sodium symport, no gene assigned.
- Citrate [extracellular space] + 4 Sodium [extracellular space] ⇌ Citrate [cytosol] + 4 Sodium [cytosol]. Citrate transport via sodium symport, no gene assigned.
- Citrate [extracellular space] + 3 Sodium [extracellular space] ⇌ Citrate [cytosol] + 3 Sodium [cytosol]. Citrate transport via sodium symport (1:3), no gene assigned.
- Deoxyadenosine [extracellular space] + H+ [extracellular space] → Deoxyadenosine [cytosol] + H+ [cytosol]. Deoxyadenosine transport in via proton symport, no gene assigned.
- Deoxyadenosine [extracellular space] ⇌ Deoxyadenosine [cytosol]. Deoxyadenosine transport via diffusion, no gene assigned.
- Deoxyguanosine [extracellular space] + H+ [extracellular space] → Deoxyguanosine [cytosol] + H+ [cytosol]. Deoxyguanosine transport in via proton symport, no gene assigned.
- Deoxyguanosine [extracellular space] ⇌ Deoxyguanosine [cytosol]. Deoyguanosine transport via diffusion, no gene assigned.
- Deoxyinosine [extracellular space] + H+ [extracellular space] → Deoxyinosine [cytosol] + H+ [cytosol]. Deoxyinosine transport in via proton symport, no gene assigned.
- Deoxyinosine [extracellular space] ⇌ Deoxyinosine [cytosol]. Deoxyinosine transport via diffusion, no gene assigned.
- DTTP [extracellular space] ⇌ DTTP [cytosol]. DTTP reversible uniport, no gene assigned.
- Episterol [extracellular space] ⇌ Episterol [cytosol]. Episterol reversible transport, no gene assigned.
- Ergosterol [extracellular space] ⇌ Ergosterol [cytosol]. Ergosterol reversible transport, no gene assigned.
- Sn-Glycero-3-phospho-1-inositol [extracellular space] ⇌ Sn-Glycero-3-phospho-1-inositol [cytosol]. Glycero 3 phospho 1 inositol transport  extracellular to cytosol, no gene assigned.
- D-Glucosamine 6-phosphate [extracellular space] ⇌ D-Glucosamine 6-phosphate [cytosol]. D glucosamine 6 phosphate reversible uniport, no gene assigned.
- Glycolaldehyde [extracellular space] ⇌ Glycolaldehyde [cytosol]. Glycoaldehydye reversible transport, no gene assigned.
- Guanosine [extracellular space] + H+ [extracellular space] → Guanosine [cytosol] + H+ [cytosol]. Guanosine transport in via proton symport, no gene assigned.
- Guanosine [extracellular space] ⇌ Guanosine [cytosol]. Guanosine facilated transport in cytosol, no gene assigned.
- Guanine [extracellular space] + H+ [extracellular space] → Guanine [cytosol] + H+ [cytosol]. Guanine reversible transport via proton symport, no gene assigned.
- Guanine [extracellular space] ⇌ Guanine [cytosol]. Guanine transport, no gene assigned.
- H2O [extracellular space] ⇌ H2O [cytosol]. H2O transport via diffusion, no gene assigned.
- H+ [extracellular space] + Hypoxanthine [extracellular space] → H+ [cytosol] + Hypoxanthine [cytosol]. Hypoxanthine reversible transport via proton symport, no gene assigned.
- Hypoxanthine [extracellular space] ⇌ Hypoxanthine [cytosol]. Hypoxanthine transport, no gene assigned.
- Indole 3 ethanol [cytosol] ⇌ Indole 3 ethanol [extracellular space]. Tryptophol transport  extracellular, no gene assigned.
- H+ [extracellular space] + Maltose [extracellular space] → H+ [cytosol] + Maltose [cytosol]. Maltose transport in via proton symport, no gene assigned.
- Maltose [extracellular space] ⇌ Maltose [cytosol]. Maltose transport (uniport), no gene assigned.
- H+ [extracellular space] + D-Mannose [extracellular space] → H+ [cytosol] + D-Mannose [cytosol]. D mannose transport in via proton symport, no gene assigned.
- D-Mannose [extracellular space] + Sodium [extracellular space] ⇌ D-Mannose [cytosol] + Sodium [cytosol]. D-mannose transport via sodium cotransport, no gene assigned.
- D-Mannose [extracellular space] ⇌ D-Mannose [cytosol]. Mannose transport (uniport), no gene assigned.
- H+ [extracellular space] + Melibiose [extracellular space] → H+ [cytosol] + Melibiose [cytosol]. Melibiose transport in via symport, no gene assigned.
- H+ [extracellular space] + S-Methyl-L-methionine [extracellular space] → H+ [cytosol] + S-Methyl-L-methionine [cytosol]. S methylmethionine permease, no gene assigned.
- H+ [extracellular space] + Sodium [cytosol] ⇌ H+ [cytosol] + Sodium [extracellular space]. Sodium proton antiporter  HNA is 11, no gene assigned.
- O2 [extracellular space] ⇌ O2 [cytosol]. O2 transport  diffusion, no gene assigned.
- Oxaloacetate [cytosol] ⇌ Oxaloacetate [extracellular space]. Oxaloacetate transport (EC 5.3.2.2), no gene assigned.
- H+ [cytosol] + Oxaloacetate [cytosol] ⇌ H+ [extracellular space] + Oxaloacetate [extracellular space]. Transport of Oxaloacetate, Proton Symport, no gene assigned.
- H+ [extracellular space] + Phosphate [extracellular space] ⇌ H+ [cytosol] + Phosphate [cytosol]. Phosphate reversible transport via symport, no gene assigned.
- H+ [extracellular space] + D-Ribose [extracellular space] → H+ [cytosol] + D-Ribose [cytosol]. Ribose transport in via proton symporter, no gene assigned.
- D-Ribose [extracellular space] ⇌ D-Ribose [cytosol]. D-ribose transport via diffusion, no gene assigned.
- D-Sorbitol [extracellular space] ⇌ D-Sorbitol [cytosol]. D sorbitol transport via passive diffusion, no gene assigned.
- H+ [cytosol] + Spermine [extracellular space] ⇌ H+ [extracellular space] + Spermine [cytosol]. Spermine transport via proton antiport irreversible, no gene assigned.
- Spermine [extracellular space] ⇌ Spermine [cytosol]. Absorption for spermine across the basolateral side, no gene assigned.
- L Sorbose [extracellular space] ⇌ L Sorbose [cytosol]. L sorbose reversible transport, no gene assigned.
- H+ [extracellular space] + Trehalose [extracellular space] → H+ [cytosol] + Trehalose [cytosol]. Trehalose transport in via proton symporter, no gene assigned.
- Trehalose [extracellular space] ⇌ Trehalose [cytosol]. Transport of Trehalose, Reversible, no gene assigned.
- 2 H+ [extracellular space] + Urea [extracellular space] ⇌ 2 H+ [cytosol] + Urea [cytosol]. Urea reversible transport via proton symport  2 H, no gene assigned.
- Urea [extracellular space] ⇌ Urea [cytosol]. Urea transport via facilitate diffusion, no gene assigned.
- H2O [extracellular space] + Urea [extracellular space] ⇌ H2O [cytosol] + Urea [cytosol]. Urea, water cotransport, no gene assigned.
- Sodium [extracellular space] + Urea [extracellular space] ⇌ Sodium [cytosol] + Urea [cytosol]. Urea active transporter, extracellular, no gene assigned.
- H+ [extracellular space] + Uridine [extracellular space] → H+ [cytosol] + Uridine [cytosol]. Uridine transport in via proton symport, no gene assigned.
- Uridine [extracellular space] ⇌ Uridine [cytosol]. Uridine facilated transport in cytosol, no gene assigned.
- Zymosterol [extracellular space] ⇌ Zymosterol [cytosol]. Zymosterol reversible transport, no gene assigned.
- 3 H+ [extracellular space] + 2 Sodium [cytosol] → 3 H+ [cytosol] + 2 Sodium [extracellular space]. Sodium proton antiporter (H:NA is 1.5), no gene assigned.
- Sodium [extracellular space] + Uridine [extracellular space] → Sodium [cytosol] + Uridine [cytosol]. Uridine transport in via sodium symport, no gene assigned.
- Methanol [extracellular space] ⇌ Methanol [cytosol]. Methanol diffusion, no gene assigned.
- N-Acetyl-D-mannosamine [extracellular space] + Phosphoenolpyruvate [cytosol] → N-Acetyl-D-mannosamine 6-phosphate [cytosol] + Pyruvate [cytosol]. N-acetyl-D-mannosamine transport via PTS, no gene assigned.
- Pyruvate [cytosol] → Pyruvate [extracellular space]. Pyruvate exchange  diffusion, no gene assigned.
- H+ [extracellular space] + Pyruvate [extracellular space] ⇌ H+ [cytosol] + Pyruvate [cytosol]. Pyruvate transport in via proton symport, no gene assigned.
- 2 Sodium [extracellular space] + Pyruvate [extracellular space] ⇌ 2 Sodium [cytosol] + Pyruvate [cytosol]. Pyruvate transport via sodium symport, no gene assigned.
- Acetoacetate [cytosol] + Pyruvate [extracellular space] ⇌ Acetoacetate [extracellular space] + Pyruvate [cytosol]. Major Facilitator(MFS) TCDB:2.A.1.13.1, no gene assigned.
- Acetoacetate [cytosol] + Propionate (n-C3:0) [extracellular space] ⇌ Acetoacetate [extracellular space] + Propionate (n-C3:0) [cytosol]. Major Facilitator(MFS) TCDB:2.A.1.13.1, no gene assigned.
- Acetoacetate [cytosol] + Retinoate [extracellular space] ⇌ Acetoacetate [extracellular space] + Retinoate [cytosol]. Major Facilitator(MFS) TCDB:2.A.1.13.1, no gene assigned.
- Acetoacetate [extracellular space] + Butyrate (n-C4:0) [cytosol] ⇌ Acetoacetate [cytosol] + Butyrate (n-C4:0) [extracellular space]. Major Facilitator(MFS) TCDB:2.A.1.13.1, no gene assigned.
- Acetoacetate [extracellular space] + (R)-3-Hydroxybutanoate [cytosol] ⇌ Acetoacetate [cytosol] + (R)-3-Hydroxybutanoate [extracellular space]. Major Facilitator(MFS) TCDB:2.A.1.13.1, no gene assigned.
- Acetoacetate [extracellular space] + H+ [extracellular space] ⇌ Acetoacetate [cytosol] + H+ [cytosol]. Acetoacetate transport via proton symport, no gene assigned.
- Acetate [extracellular space] + Acetoacetate [cytosol] ⇌ Acetate [cytosol] + Acetoacetate [extracellular space]. Major Facilitator(MFS) TCDB:2.A.1.13.1, no gene assigned.
- Acetate [extracellular space] + H+ [extracellular space] ⇌ Acetate [cytosol] + H+ [cytosol]. Acetate reversible transport via proton symport, no gene assigned.
- 2 Hydroxybutyrate [cytosol] + Acetate [extracellular space] ⇌ 2 Hydroxybutyrate [extracellular space] + Acetate [cytosol]. Major Facilitator(MFS) TCDB:2.A.1.13.1, no gene assigned.
- 2 Hydroxybutyrate [cytosol] + Pyruvate [extracellular space] ⇌ 2 Hydroxybutyrate [extracellular space] + Pyruvate [cytosol]. Major Facilitator(MFS) TCDB:2.A.1.13.1, no gene assigned.
- 2 Hydroxybutyrate [cytosol] + Formate [extracellular space] ⇌ 2 Hydroxybutyrate [extracellular space] + Formate [cytosol]. Major Facilitator(MFS) TCDB:2.A.1.13.1, no gene assigned.
- 2 Hydroxybutyrate [cytosol] + Propionate (n-C3:0) [extracellular space] ⇌ 2 Hydroxybutyrate [extracellular space] + Propionate (n-C3:0) [cytosol]. Major Facilitator(MFS) TCDB:2.A.1.13.1, no gene assigned.
- 2 Hydroxybutyrate [cytosol] + Butyrate (n-C4:0) [extracellular space] ⇌ 2 Hydroxybutyrate [extracellular space] + Butyrate (n-C4:0) [cytosol]. Major Facilitator(MFS) TCDB:2.A.1.13.1, no gene assigned.
- 2 Hydroxybutyrate [extracellular space] + H+ [extracellular space] ⇌ 2 Hydroxybutyrate [cytosol] + H+ [cytosol]. 2 hydroxybutyrate cotransport with proton, no gene assigned.
- 2 Hydroxybutyrate [extracellular space] + Acetoacetate [cytosol] ⇌ 2 Hydroxybutyrate [cytosol] + Acetoacetate [extracellular space]. Major Facilitator(MFS) TCDB:2.A.1.13.1, no gene assigned.
- 2 Hydroxybutyrate [cytosol] + L-Lactate [extracellular space] ⇌ 2 Hydroxybutyrate [extracellular space] + L-Lactate [cytosol]. Major Facilitator(MFS) TCDB:2.A.1.13.1, no gene assigned.
- 2 Hydroxybutyrate [cytosol] + Retinoate [extracellular space] ⇌ 2 Hydroxybutyrate [extracellular space] + Retinoate [cytosol]. Major Facilitator(MFS) TCDB:2.A.1.13.1, no gene assigned.
- 2 Hydroxybutyrate [cytosol] + 2-Oxoglutarate [extracellular space] ⇌ 2 Hydroxybutyrate [extracellular space] + 2-Oxoglutarate [cytosol]. Major Facilitator(MFS) TCDB:2.A.1.13.1, no gene assigned.
- 2 Hydroxybutyrate [cytosol] + (R)-3-Hydroxybutanoate [extracellular space] ⇌ 2 Hydroxybutyrate [extracellular space] + (R)-3-Hydroxybutanoate [cytosol]. Major Facilitator(MFS) TCDB:2.A.1.13.1, no gene assigned.
- (R)-3-Hydroxybutanoate [extracellular space] + H+ [extracellular space] ⇌ (R)-3-Hydroxybutanoate [cytosol] + H+ [cytosol]. (R)-3-Hydroxybutanoate transport via H+ symport, no gene assigned.
- 2-Oxoglutarate [extracellular space] + (R)-3-Hydroxybutanoate [cytosol] ⇌ 2-Oxoglutarate [cytosol] + (R)-3-Hydroxybutanoate [extracellular space]. Major Facilitator(MFS) TCDB:2.A.1.13.1, no gene assigned.
- 2-Oxoglutarate [cytosol] + L-Malate [extracellular space] ⇌ 2-Oxoglutarate [extracellular space] + L-Malate [cytosol]. Alpha ketoglutaratemalate transporter, no gene assigned.
- 2-Oxoglutarate [extracellular space] + H+ [extracellular space] ⇌ 2-Oxoglutarate [cytosol] + H+ [cytosol]. 2 oxoglutarate reversible transport via symport, no gene assigned.
- 2-Oxoglutarate [cytosol] + Pyruvate [extracellular space] ⇌ 2-Oxoglutarate [extracellular space] + Pyruvate [cytosol]. Major Facilitator(MFS) TCDB:2.A.1.13.1, no gene assigned.
- 2-Oxoglutarate [extracellular space] + Sodium [extracellular space] → 2-Oxoglutarate [cytosol] + Sodium [cytosol]. TCDB:2.A.29.2.4 TCDB:2.A.29.16.1, no gene assigned.
- Acetate [cytosol] + 2-Oxoglutarate [extracellular space] ⇌ Acetate [extracellular space] + 2-Oxoglutarate [cytosol]. Major Facilitator(MFS) TCDB:2.A.1.13.1, no gene assigned.
- Acetate [cytosol] + Pyruvate [extracellular space] ⇌ Acetate [extracellular space] + Pyruvate [cytosol]. Major Facilitator(MFS) TCDB:2.A.1.13.1, no gene assigned.
- Acetate [extracellular space] + Formate [cytosol] ⇌ Acetate [cytosol] + Formate [extracellular space]. Major Facilitator(MFS) TCDB:2.A.1.13.1, no gene assigned.
- Acetate [extracellular space] + Propionate (n-C3:0) [cytosol] ⇌ Acetate [cytosol] + Propionate (n-C3:0) [extracellular space]. Major Facilitator(MFS) TCDB:2.A.1.13.1, no gene assigned.
- Acetate [extracellular space] + L-Lactate [cytosol] ⇌ Acetate [cytosol] + L-Lactate [extracellular space]. Major Facilitator(MFS) TCDB:2.A.1.13.1, no gene assigned.
- Acetate [extracellular space] + Butyrate (n-C4:0) [cytosol] ⇌ Acetate [cytosol] + Butyrate (n-C4:0) [extracellular space]. Major Facilitator(MFS) TCDB:2.A.1.13.1, no gene assigned.
- Acetate [extracellular space] + Retinoate [cytosol] ⇌ Acetate [cytosol] + Retinoate [extracellular space]. Major Facilitator(MFS) TCDB:2.A.1.13.1, no gene assigned.
- Acetate [extracellular space] ⇌ Acetate [cytosol]. Acetate transporter, no gene assigned.
- Acetate [extracellular space] + (R)-3-Hydroxybutanoate [cytosol] ⇌ Acetate [cytosol] + (R)-3-Hydroxybutanoate [extracellular space]. Major Facilitator(MFS) TCDB:2.A.1.13.1, no gene assigned.
- (R)-3-Hydroxybutanoate [cytosol] + Propionate (n-C3:0) [extracellular space] ⇌ (R)-3-Hydroxybutanoate [extracellular space] + Propionate (n-C3:0) [cytosol]. Major Facilitator(MFS) TCDB:2.A.1.13.1, no gene assigned.
- (R)-3-Hydroxybutanoate [cytosol] + L-Lactate [extracellular space] ⇌ (R)-3-Hydroxybutanoate [extracellular space] + L-Lactate [cytosol]. Major Facilitator(MFS) TCDB:2.A.1.13.1, no gene assigned.
- (R)-3-Hydroxybutanoate [cytosol] + Retinoate [extracellular space] ⇌ (R)-3-Hydroxybutanoate [extracellular space] + Retinoate [cytosol]. Major Facilitator(MFS) TCDB:2.A.1.13.1, no gene assigned.
- (R)-3-Hydroxybutanoate [cytosol] + Pyruvate [extracellular space] ⇌ (R)-3-Hydroxybutanoate [extracellular space] + Pyruvate [cytosol]. Major Facilitator(MFS) TCDB:2.A.1.13.1, no gene assigned.
- (R)-3-Hydroxybutanoate [cytosol] + Formate [extracellular space] ⇌ (R)-3-Hydroxybutanoate [extracellular space] + Formate [cytosol]. Major Facilitator(MFS) TCDB:2.A.1.13.1, no gene assigned.
- (R)-3-Hydroxybutanoate [cytosol] + Butyrate (n-C4:0) [extracellular space] ⇌ (R)-3-Hydroxybutanoate [extracellular space] + Butyrate (n-C4:0) [cytosol]. Major Facilitator(MFS) TCDB:2.A.1.13.1, no gene assigned.
- Butyrate (n-C4:0) [extracellular space] + H+ [extracellular space] ⇌ Butyrate (n-C4:0) [cytosol] + H+ [cytosol]. Butyrate transport via proton symport, reversible, no gene assigned.
- Butyrate (n-C4:0) [cytosol] + Formate [extracellular space] ⇌ Butyrate (n-C4:0) [extracellular space] + Formate [cytosol]. Major Facilitator(MFS) TCDB:2.A.1.13.1, no gene assigned.
- Butyrate (n-C4:0) [cytosol] + L-Lactate [extracellular space] ⇌ Butyrate (n-C4:0) [extracellular space] + L-Lactate [cytosol]. Major Facilitator(MFS) TCDB:2.A.1.13.1, no gene assigned.
- Butyrate (n-C4:0) [extracellular space] + Sodium [extracellular space] ⇌ Butyrate (n-C4:0) [cytosol] + Sodium [cytosol]. Butyrate Transport by Smct1, no gene assigned.
- Butyrate (n-C4:0) [cytosol] + Pyruvate [extracellular space] ⇌ Butyrate (n-C4:0) [extracellular space] + Pyruvate [cytosol]. Major Facilitator(MFS) TCDB:2.A.1.13.1, no gene assigned.
- 2-Oxoglutarate [extracellular space] + Butyrate (n-C4:0) [cytosol] ⇌ 2-Oxoglutarate [cytosol] + Butyrate (n-C4:0) [extracellular space]. Major Facilitator(MFS) TCDB:2.A.1.13.1, no gene assigned.
- 2-Oxoglutarate [extracellular space] + L-Lactate [cytosol] ⇌ 2-Oxoglutarate [cytosol] + L-Lactate [extracellular space]. Major Facilitator(MFS) TCDB:2.A.1.13.1, no gene assigned.
- 2-Oxoglutarate [extracellular space] + Retinoate [cytosol] ⇌ 2-Oxoglutarate [cytosol] + Retinoate [extracellular space]. Major Facilitator(MFS) TCDB:2.A.1.13.1, no gene assigned.
- 2-Oxoglutarate [cytosol] + Folate [extracellular space] + Sodium [extracellular space] ⇌ 2-Oxoglutarate [extracellular space] + Folate [cytosol] + Sodium [cytosol]. Folate Transport by Oat1, no gene assigned.
- 2-Oxoglutarate [extracellular space] + 3 Sodium [extracellular space] ⇌ 2-Oxoglutarate [cytosol] + 3 Sodium [cytosol]. AKG transport via sodium symport, no gene assigned.
- 2-Oxoglutarate [cytosol] + Estrone 3-sulfate [extracellular space] → 2-Oxoglutarate [extracellular space] + Estrone 3-sulfate [cytosol]. HMR 9624, no gene assigned.
- 2-Oxoglutarate [extracellular space] + Formate [cytosol] ⇌ 2-Oxoglutarate [cytosol] + Formate [extracellular space]. Major Facilitator(MFS) TCDB:2.A.1.13.1, no gene assigned.
- 2-Oxoglutarate [extracellular space] + Propionate (n-C3:0) [cytosol] ⇌ 2-Oxoglutarate [cytosol] + Propionate (n-C3:0) [extracellular space]. Major Facilitator(MFS) TCDB:2.A.1.13.1, no gene assigned.
- Acetoacetate [cytosol] + 2-Oxoglutarate [extracellular space] ⇌ Acetoacetate [extracellular space] + 2-Oxoglutarate [cytosol]. Major Facilitator(MFS) TCDB:2.A.1.13.1, no gene assigned.
- Acetoacetate [cytosol] + Formate [extracellular space] ⇌ Acetoacetate [extracellular space] + Formate [cytosol]. Major Facilitator(MFS) TCDB:2.A.1.13.1, no gene assigned.
- Acetoacetate [cytosol] + L-Lactate [extracellular space] ⇌ Acetoacetate [extracellular space] + L-Lactate [cytosol]. Major Facilitator(MFS) TCDB:2.A.1.13.1, no gene assigned.
- H+ [extracellular space] + L-Lactate [extracellular space] ⇌ H+ [cytosol] + L-Lactate [cytosol]. L lactate reversible transport via proton symport, no gene assigned.
- L-Lactate [cytosol] + Pyruvate [extracellular space] ⇌ L-Lactate [extracellular space] + Pyruvate [cytosol]. Major Facilitator(MFS) TCDB:2.A.1.13.1, no gene assigned.
- L-Lactate [cytosol] + Propionate (n-C3:0) [extracellular space] ⇌ L-Lactate [extracellular space] + Propionate (n-C3:0) [cytosol]. Major Facilitator(MFS) TCDB:2.A.1.13.1, no gene assigned.
- L-Lactate [extracellular space] + Retinoate [cytosol] ⇌ L-Lactate [cytosol] + Retinoate [extracellular space]. Major Facilitator(MFS) TCDB:2.A.1.13.1, no gene assigned.
- 15-Keto-Prostaglandin F2A [cytosol] + L-Lactate [extracellular space] ⇌ 15-Keto-Prostaglandin F2A [extracellular space] + L-Lactate [cytosol]. Transport of 15-Keto-Prostaglandin F2A, Lactate Antiport, no gene assigned.
- Prostaglandin E3 [cytosol] + L-Lactate [extracellular space] ⇌ Prostaglandin E3 [extracellular space] + L-Lactate [cytosol]. Transport of Prostaglandin E3, Lactate Antiport, no gene assigned.
- S-glutathionyl-ethacrynic-acid [cytosol] + Prostaglandin E3 [extracellular space] + Bicarbonate [cytosol] ⇌ S-glutathionyl-ethacrynic-acid [extracellular space] + Prostaglandin E3 [cytosol] + Bicarbonate [extracellular space]. Resistance-Nodulation-Cell Division (RND) TCDB:2.A.60.1.5, no gene assigned.
- Chenodeoxycholate [extracellular space] + S-glutathionyl-ethacrynic-acid [cytosol] + Bicarbonate [cytosol] ⇌ Chenodeoxycholate [cytosol] + S-glutathionyl-ethacrynic-acid [extracellular space] + Bicarbonate [extracellular space]. Resistance-Nodulation-Cell Division (RND) TCDB:2.A.60.1.14, no gene assigned.
- Chenodeoxycholate + 3'-Phosphoadenylyl sulfate → Sulfochenodeoxycholate + H+ + Adenosine 3',5'-bisphosphate in the cytosol. Formation of Sulfochenodeoxycholate, no gene assigned.
- Glutathionyl-leuc4 [cytosol] + Sulfochenodeoxycholate [extracellular space] + Bicarbonate [cytosol] ⇌ Glutathionyl-leuc4 [extracellular space] + Sulfochenodeoxycholate [cytosol] + Bicarbonate [extracellular space]. Resistance-Nodulation-Cell Division (RND) TCDB:2.A.60.1.14, no gene assigned.
- Glutathionyl-leuc4 [cytosol] + Cholate c [extracellular space] + Bicarbonate [cytosol] ⇌ Glutathionyl-leuc4 [extracellular space] + Cholate c [cytosol] + Bicarbonate [extracellular space]. Resistance-Nodulation-Cell Division (RND) TCDB:2.A.60.1.14, no gene assigned.
- Glutathionyl-leuc4 [cytosol] + Glycocholate [extracellular space] + Bicarbonate [cytosol] ⇌ Glutathionyl-leuc4 [extracellular space] + Glycocholate [cytosol] + Bicarbonate [extracellular space]. Resistance-Nodulation-Cell Division (RND) TCDB:2.A.60.1.14, no gene assigned.
- Glycolithocholate [extracellular space] + Glutathionyl-leuc4 [cytosol] + Bicarbonate [cytosol] ⇌ Glycolithocholate [cytosol] + Glutathionyl-leuc4 [extracellular space] + Bicarbonate [extracellular space]. Resistance-Nodulation-Cell Division (RND) TCDB:2.A.60.1.14, no gene assigned.
- Glycolithocholate [extracellular space] + Reduced glutathione [cytosol] + Bicarbonate [cytosol] ⇌ Glycolithocholate [cytosol] + Reduced glutathione [extracellular space] + Bicarbonate [extracellular space]. Resistance-Nodulation-Cell Division (RND) TCDB:2.A.60.1.14, no gene assigned.
- Glycolithocholate [extracellular space] + S-glutathionyl-2-4-dinitrobenzene [cytosol] + Bicarbonate [cytosol] ⇌ Glycolithocholate [cytosol] + S-glutathionyl-2-4-dinitrobenzene [extracellular space] + Bicarbonate [extracellular space]. Resistance-Nodulation-Cell Division (RND) TCDB:2.A.60.1.14, no gene assigned.
- Glycolithocholate [extracellular space] + S-glutathionyl-ethacrynic-acid [cytosol] + Bicarbonate [cytosol] ⇌ Glycolithocholate [cytosol] + S-glutathionyl-ethacrynic-acid [extracellular space] + Bicarbonate [extracellular space]. Resistance-Nodulation-Cell Division (RND) TCDB:2.A.60.1.14, no gene assigned.
- S-glutathionyl-ethacrynic-acid [cytosol] + Bicarbonate [cytosol] + Taurochenodeoxycholate [extracellular space] ⇌ S-glutathionyl-ethacrynic-acid [extracellular space] + Bicarbonate [extracellular space] + Taurochenodeoxycholate [cytosol]. Resistance-Nodulation-Cell Division (RND) TCDB:2.A.60.1.14, no gene assigned.
- Lithocholate [extracellular space] + S-glutathionyl-ethacrynic-acid [cytosol] + Bicarbonate [cytosol] ⇌ Lithocholate [cytosol] + S-glutathionyl-ethacrynic-acid [extracellular space] + Bicarbonate [extracellular space]. Resistance-Nodulation-Cell Division (RND) TCDB:2.A.60.1.14, no gene assigned.
- Lithocholate [extracellular space] + Reduced glutathione [cytosol] + Bicarbonate [cytosol] ⇌ Lithocholate [cytosol] + Reduced glutathione [extracellular space] + Bicarbonate [extracellular space]. Resistance-Nodulation-Cell Division (RND) TCDB:2.A.60.1.14, no gene assigned.
- Lithocholate [cytosol] + ATP [cytosol] + H2O [cytosol] → Lithocholate [extracellular space] + ADP [cytosol] + H+ [cytosol] + Phosphate [cytosol]. Transport of Lithocholate, Active Transport, no gene assigned.
- Lithocholate [extracellular space] + Glutathionyl-leuc4 [cytosol] + Bicarbonate [cytosol] ⇌ Lithocholate [cytosol] + Glutathionyl-leuc4 [extracellular space] + Bicarbonate [extracellular space]. Resistance-Nodulation-Cell Division (RND) TCDB:2.A.60.1.14, no gene assigned.
- Lithocholate [extracellular space] + S-glutathionyl-2-4-dinitrobenzene [cytosol] + Bicarbonate [cytosol] ⇌ Lithocholate [cytosol] + S-glutathionyl-2-4-dinitrobenzene [extracellular space] + Bicarbonate [extracellular space]. Resistance-Nodulation-Cell Division (RND) TCDB:2.A.60.1.14, no gene assigned.
- Lithocholate [cytosol] + Sodium [cytosol] ⇌ Lithocholate [extracellular space] + Sodium [extracellular space]. Transport of Lithocholate, Sodium Symport, no gene assigned.
- S-glutathionyl-2-4-dinitrobenzene [cytosol] + Cholate c [extracellular space] + Bicarbonate [cytosol] ⇌ S-glutathionyl-2-4-dinitrobenzene [extracellular space] + Cholate c [cytosol] + Bicarbonate [extracellular space]. Resistance-Nodulation-Cell Division (RND) TCDB:2.A.60.1.14, no gene assigned.
- S-glutathionyl-2-4-dinitrobenzene [cytosol] + Bicarbonate [cytosol] + Taurochenodeoxycholate [extracellular space] ⇌ S-glutathionyl-2-4-dinitrobenzene [extracellular space] + Bicarbonate [extracellular space] + Taurochenodeoxycholate [cytosol]. Resistance-Nodulation-Cell Division (RND) TCDB:2.A.60.1.14, no gene assigned.
- Taurolithocholate [extracellular space] + S-glutathionyl-2-4-dinitrobenzene [cytosol] + Bicarbonate [cytosol] ⇌ Taurolithocholate [cytosol] + S-glutathionyl-2-4-dinitrobenzene [extracellular space] + Bicarbonate [extracellular space]. Resistance-Nodulation-Cell Division (RND) TCDB:2.A.60.1.14, no gene assigned.
- Taurolithocholate [extracellular space] + Reduced glutathione [cytosol] + Bicarbonate [cytosol] ⇌ Taurolithocholate [cytosol] + Reduced glutathione [extracellular space] + Bicarbonate [extracellular space]. Resistance-Nodulation-Cell Division (RND) TCDB:2.A.60.1.14, no gene assigned.
- Taurolithocholate [extracellular space] + Glutathionyl-leuc4 [cytosol] + Bicarbonate [cytosol] ⇌ Taurolithocholate [cytosol] + Glutathionyl-leuc4 [extracellular space] + Bicarbonate [extracellular space]. Resistance-Nodulation-Cell Division (RND) TCDB:2.A.60.1.14, no gene assigned.
- Taurolithocholate [extracellular space] + S-glutathionyl-ethacrynic-acid [cytosol] + Bicarbonate [cytosol] ⇌ Taurolithocholate [cytosol] + S-glutathionyl-ethacrynic-acid [extracellular space] + Bicarbonate [extracellular space]. Resistance-Nodulation-Cell Division (RND) TCDB:2.A.60.1.14, no gene assigned.
- Ursodeoxycholate [extracellular space] + S-glutathionyl-ethacrynic-acid [cytosol] + Bicarbonate [cytosol] ⇌ Ursodeoxycholate [cytosol] + S-glutathionyl-ethacrynic-acid [extracellular space] + Bicarbonate [extracellular space]. Resistance-Nodulation-Cell Division (RND) TCDB:2.A.60.1.14, no gene assigned.
- Ursodeoxycholate [extracellular space] + Reduced glutathione [cytosol] + Bicarbonate [cytosol] ⇌ Ursodeoxycholate [cytosol] + Reduced glutathione [extracellular space] + Bicarbonate [extracellular space]. Resistance-Nodulation-Cell Division (RND) TCDB:2.A.60.1.14, no gene assigned.
- Ursodeoxycholate [extracellular space] + Glutathionyl-leuc4 [cytosol] + Bicarbonate [cytosol] ⇌ Ursodeoxycholate [cytosol] + Glutathionyl-leuc4 [extracellular space] + Bicarbonate [extracellular space]. Resistance-Nodulation-Cell Division (RND) TCDB:2.A.60.1.14, no gene assigned.
- Ursodeoxycholate [extracellular space] + S-glutathionyl-2-4-dinitrobenzene [cytosol] + Bicarbonate [cytosol] ⇌ Ursodeoxycholate [cytosol] + S-glutathionyl-2-4-dinitrobenzene [extracellular space] + Bicarbonate [extracellular space]. Resistance-Nodulation-Cell Division (RND) TCDB:2.A.60.1.14, no gene assigned.
- Ursodeoxycholate [extracellular space] + Bicarbonate [cytosol] ⇌ Ursodeoxycholate [cytosol] + Bicarbonate [extracellular space]. Ursodeoxycholic acid transport via bicarbonate countertransport, no gene assigned.
- Ursodeoxycholate [cytosol] + ATP [cytosol] + H2O [cytosol] → Ursodeoxycholate [extracellular space] + ADP [cytosol] + H+ [cytosol] + Phosphate [cytosol]. Transport of Bile Acid, Ursodeoxycholate, Active Transport, no gene assigned.
- Ursodeoxycholate [extracellular space] + 2 Sodium [extracellular space] → Ursodeoxycholate [cytosol] + 2 Sodium [cytosol]. Ursodeoxycholic acid transport via sodium cotransport, no gene assigned.
- Bicarbonate [extracellular space] + Sodium [extracellular space] ⇌ Bicarbonate [cytosol] + Sodium [cytosol]. Bicarbonate transport (Na/HCO3 cotransport), no gene assigned.
- 2 Bicarbonate [extracellular space] + Sodium [extracellular space] ⇌ 2 Bicarbonate [cytosol] + Sodium [cytosol]. Bicarbonate transport (Na/HCO3 1:2 cotransport), no gene assigned.
- 3 Bicarbonate [extracellular space] + Sodium [extracellular space] ⇌ 3 Bicarbonate [cytosol] + Sodium [cytosol]. Bicarbonate transport (Na/HCO3 1:3 cotransport), no gene assigned.
- Chloride [cytosol] + Bicarbonate [extracellular space] ⇌ Chloride [extracellular space] + Bicarbonate [cytosol]. Bicarbonate transport (Cl-/HCO3- exchange), no gene assigned.
- 2 Chloride [extracellular space] + Formate [cytosol] → 2 Chloride [cytosol] + Formate [extracellular space]. Chloride transport via formate countertransport (2:1), no gene assigned.
- Chloride [extracellular space] + Glycine [extracellular space] + 3 Sodium [extracellular space] ⇌ Chloride [cytosol] + Glycine [cytosol] + 3 Sodium [cytosol]. GLYt7 LPAREN 311 RPAREN r, no gene assigned.
- Chloride [extracellular space] + Ammonium [extracellular space] ⇌ Chloride [cytosol] + Ammonium [cytosol]. K+-Cl- cotransporter (NH4+), no gene assigned.
- Chloride [extracellular space] + Potassium [extracellular space] ⇌ Chloride [cytosol] + Potassium [cytosol]. K+-Cl- cotransport, no gene assigned.
- Chloride [cytosol] + H+ [cytosol] + Bicarbonate [extracellular space] + Sodium [extracellular space] ⇌ Chloride [extracellular space] + H+ [extracellular space] + Bicarbonate [cytosol] + Sodium [cytosol]. Bicarbonate transport (HCl/NaHCO3 exchange), no gene assigned.
- 2 Chloride [extracellular space] + Oxalate [cytosol] → 2 Chloride [cytosol] + Oxalate [extracellular space]. Chloride transport via oxalate countertransport (2:1), no gene assigned.
- 2 Chloride [extracellular space] + Sodium [extracellular space] + Ammonium [extracellular space] ⇌ 2 Chloride [cytosol] + Sodium [cytosol] + Ammonium [cytosol]. Na+-K+-Cl- cotransport (NH4+), no gene assigned.
- Chloride [cytosol] + 2 Sulfate [extracellular space] → Chloride [extracellular space] + 2 Sulfate [cytosol]. Sulfate transport via chloride countertransport (2:1), no gene assigned.
- Trans 4 Hydroxy L proline [extracellular space] + Chloride [extracellular space] + 2 Sodium [extracellular space] → Trans 4 Hydroxy L proline [cytosol] + Chloride [cytosol] + 2 Sodium [cytosol]. Transport of L-OH-Proline by the apical IMINO amino acid transporters in kidney and intestine, no gene assigned.
- Trans 4 Hydroxy L proline [cytosol] + L-Alanine [extracellular space] + Sodium [extracellular space] → Trans 4 Hydroxy L proline [extracellular space] + L-Alanine [cytosol] + Sodium [cytosol]. Exit of hydroxy-proline across the basolateral surface of enterocytes, no gene assigned.
- Trans 4 Hydroxy L proline [extracellular space] ⇌ Trans 4 Hydroxy L proline [mitochondrion]. Transport of trans-4-hydroxy-L-proline, no gene assigned.
- L-Alanine [cytosol] + Sodium [extracellular space] + L-Serine [extracellular space] → L-Alanine [extracellular space] + Sodium [cytosol] + L-Serine [cytosol]. L-alanine/L-serine Na-dependent exchange (Ser-L in), no gene assigned.
- L-Alanine [extracellular space] + L-Glutamine [cytosol] + Sodium [extracellular space] → L-Alanine [cytosol] + L-Glutamine [extracellular space] + Sodium [cytosol]. L-alanine/L-glutamine Na-dependent exchange (Ala-L in), no gene assigned.
- L-Alanine [cytosol] + Sodium [extracellular space] + L-Threonine [extracellular space] → L-Alanine [extracellular space] + Sodium [cytosol] + L-Threonine [cytosol]. L-alanine/L-threonine Na-dependent exchange (Thr-L in), no gene assigned.
- L-Alanine [extracellular space] + Sodium [extracellular space] + L-Threonine [cytosol] → L-Alanine [cytosol] + Sodium [cytosol] + L-Threonine [extracellular space]. L-alanine/L-threonine Na-dependent exchange (Ala-L in), no gene assigned.
- L-Alanine [extracellular space] + L-Methionine [cytosol] ⇌ L-Alanine [cytosol] + L-Methionine [extracellular space]. Amino Acid-Polyamine-Organocation (APC) TCDB:2.A.3.8.1, no gene assigned.
- L-Alanine [extracellular space] + L-Tryptophan [cytosol] ⇌ L-Alanine [cytosol] + L-Tryptophan [extracellular space]. Amino Acid-Polyamine-Organocation (APC) TCDB:2.A.3.8.1, no gene assigned.
- L-Alanine [extracellular space] + L-Proline [cytosol] ⇌ L-Alanine [cytosol] + L-Proline [extracellular space]. Amino Acid-Polyamine-Organocation (APC) TCDB:2.A.3.8.1, no gene assigned.
- L-Alanine [extracellular space] + L-Homoserine [cytosol] ⇌ L-Alanine [cytosol] + L-Homoserine [extracellular space]. Amino Acid-Polyamine-Organocation (APC) TCDB:2.A.3.8.1, no gene assigned.
- L-Alanine [cytosol] + L-Methionine [extracellular space] + Sodium [extracellular space] → L-Alanine [extracellular space] + L-Methionine [cytosol] + Sodium [cytosol]. Y+LAT2 Utilized transport, no gene assigned.
- L-Alanine [extracellular space] + Chloride [extracellular space] + 2 Sodium [extracellular space] → L-Alanine [cytosol] + Chloride [cytosol] + 2 Sodium [cytosol]. Transport of L-Alanine into the intestinal cells by ATB0 transporter, no gene assigned.
- L-Alanine [cytosol] + Sodium [extracellular space] + L-Tryptophan [extracellular space] → L-Alanine [extracellular space] + Sodium [cytosol] + L-Tryptophan [cytosol]. Y+LAT2 Utilized transport, no gene assigned.
- L-Alanine [extracellular space] + L-Arginine [cytosol] + H+ [extracellular space] → L-Alanine [cytosol] + L-Arginine [extracellular space] + H+ [cytosol]. Transport of Alanine by y+LAT1 or y+LAT2 with co-transporter of h in small intestine and kidney, no gene assigned.
- L-Alanine [cytosol] + Sodium [extracellular space] + L-Tyrosine [extracellular space] → L-Alanine [extracellular space] + Sodium [cytosol] + L-Tyrosine [cytosol]. Y+LAT2 Utilized transport, no gene assigned.
- L-Alanine [extracellular space] + Sodium [extracellular space] + L-Tryptophan [cytosol] → L-Alanine [cytosol] + Sodium [cytosol] + L-Tryptophan [extracellular space]. Y+LAT2 Utilized transport, no gene assigned.
- L-Alanine [cytosol] + L-Leucine [extracellular space] + Sodium [extracellular space] → L-Alanine [extracellular space] + L-Leucine [cytosol] + Sodium [cytosol]. Y+LAT2 Utilized transport, no gene assigned.
- L-Alanine [extracellular space] + Sodium [extracellular space] + L-Phenylalanine [cytosol] → L-Alanine [cytosol] + Sodium [cytosol] + L-Phenylalanine [extracellular space]. Y+LAT2 Utilized transport, no gene assigned.
- L-Alanine [cytosol] + Sodium [extracellular space] + L-Proline [extracellular space] → L-Alanine [extracellular space] + Sodium [cytosol] + L-Proline [cytosol]. Y+LAT2 Utilized transport, no gene assigned.
- L-Alanine [extracellular space] + Sodium [extracellular space] + L-Proline [cytosol] → L-Alanine [cytosol] + Sodium [cytosol] + L-Proline [extracellular space]. Y+LAT2 Utilized transport, no gene assigned.
- L-Alanine [cytosol] + Sodium [extracellular space] + L-Valine [extracellular space] → L-Alanine [extracellular space] + Sodium [cytosol] + L-Valine [cytosol]. Y+LAT2 Utilized transport, no gene assigned.
- L-Alanine [extracellular space] + Sodium [extracellular space] + L-Valine [cytosol] → L-Alanine [cytosol] + Sodium [cytosol] + L-Valine [extracellular space]. Y+LAT2 Utilized transport, no gene assigned.
- L-Alanine [cytosol] + L-Homoserine [extracellular space] + Sodium [extracellular space] → L-Alanine [extracellular space] + L-Homoserine [cytosol] + Sodium [cytosol]. Y+LAT2 Utilized transport, no gene assigned.
- L-Alanine [extracellular space] + L-Homoserine [cytosol] + Sodium [extracellular space] → L-Alanine [cytosol] + L-Homoserine [extracellular space] + Sodium [cytosol]. Y+LAT2 Utilized transport, no gene assigned.
- L-Alanine [cytosol] + L-Lysine [extracellular space] → L-Alanine [extracellular space] + L-Lysine [cytosol]. Amino Acid-Polyamine-Organocation (APC) TCDB:2.A.3.8.15, no gene assigned.

Subsystem: Transport, extracellular